AGORA2 Staphylococcus aureus M0035: Histidine metabolism
Organism: Staphylococcus aureus M0035
17 reactions and 16 genes.

1. ATP phosphoribosyltransferase (ATPPRT), EC 2.4.2.17
   ATP + 5-Phospho-alpha-D-ribose 1-diphosphate → Diphosphate + 1-(5-Phosphoribosyl)-ATP  (cytosol)
   Genes: 1157006.3.2179_2.peg
   MetaNetX MNXR68424

2. phosphoribosyl-ATP pyrophosphatase (PRATPP), EC 3.6.1.31
   Water + 1-(5-Phosphoribosyl)-ATP → proton + Diphosphate + 1-(5-Phosphoribosyl)-AMP  (cytosol)
   Genes: 1157006.3.2171_5_4.peg
   MetaNetX MNXR4426

3. phosphoribosyl-AMP cyclohydrolase (PRAMPC), EC 3.5.4.19
   Water + 1-(5-Phosphoribosyl)-AMP → 1-(5-Phosphoribosyl)-5-[(5-phosphoribosylamino)methylideneamino]imidazole-4-carboxamide  (cytosol)
   Genes: 1157006.3.2171_5_4.peg
   MetaNetX MNXR4424

4. 1-(5-phosphoribosyl)-5-[(5-phosphoribosylamino)methylideneamino)imidazole-4-carboxamide isomerase (PRMICI), EC 5.3.1.16
   1-(5-Phosphoribosyl)-5-[(5-phosphoribosylamino)methylideneamino]imidazole-4-carboxamide ⇌ 5-[(5-phospho-1-deoxyribulos-1-ylamino)methylideneamino]-1-(5-phosphoribosyl)imidazole-4-carboxamide  (cytosol)
   Genes: 1157006.3.2173_6.peg
   MetaNetX MNXR4439

5. Imidazole-glycerol-3-phosphate synthase (IG3PS), EC 2.4.2.-
   L-glutamine + 5-[(5-phospho-1-deoxyribulos-1-ylamino)methylideneamino]-1-(5-phosphoribosyl)imidazole-4-carboxamide → 5-Amino-1-(5-Phospho-D-ribosyl)imidazole-4-carboxamide + D-erythro-1-(Imidazol-4-yl)glycerol 3-phosphate + L-glutamate + proton  (cytosol)
   Genes: 1157006.3.2174_7.peg
   MetaNetX MNXR31741

6. imidazoleglycerol-phosphate dehydratase (IGPDH), EC 4.2.1.19
   D-erythro-1-(Imidazol-4-yl)glycerol 3-phosphate → Water + 3-(Imidazol-4-yl)-2-oxopropyl phosphate  (cytosol)
   Genes: 1157006.3.2175_8.peg
   MetaNetX MNXR3090

7. Histidinol-phosphate aminotransferase (EC 2.6.1.9) (HSTPTr)
   2-Oxoglutarate + L-Histidinol phosphate ⇌ L-glutamate + 3-(Imidazol-4-yl)-2-oxopropyl phosphate  (cytosol)
   Genes: SWG_RS15015 and SWG_RS05175
   MetaNetX MNXR31722

8. histidinol-phosphatase (HISTP), EC 3.1.3.15
   Water + L-Histidinol phosphate → L-Histidinol + hydrogenphosphate  (cytosol)
   MetaNetX MNXR2969

9. histidinol dehydrogenase (HISTD), EC 1.1.1.23
   Water + L-Histidinol + 2 Nicotinamide adenine dinucleotide → 3 proton + L-histidine + 2 Nicotinamide adenine dinucleotide - reduced  (cytosol)
   Genes: 1157006.3.2177_15.peg
   MetaNetX MNXR2968

10. Histidase (HISD), EC 4.3.1.3
   L-histidine → Ammonium + Urocanate  (cytosol)
   Genes: SWG_RS15230
   MetaNetX MNXR83116

11. Urocanase (URCN), EC 4.2.1.49
   Water + Urocanate → 4-Imidazolone-5-propanoate  (cytosol)
   Genes: SWG_RS13325
   KEGG R02914; MetaNetX MNXR105150

12. Imidazolonepropionase (IZPN), EC 3.5.2.7
   4-Imidazolone-5-propanoate + Water → N-Formimidoyl-L-glutamate + proton  (cytosol)
   Genes: SWG_RS13320
   Rhea 23663; KEGG R02288; MetaNetX MNXR100896

13. formimidoylglutamase (FGLU), EC 3.5.3.8
   N-Formimidoyl-L-glutamate + Water + proton → Formamide + L-glutamate  (cytosol)
   Genes: SWG_RS13340
   MetaNetX MNXR33152

14. L-histidinol:NAD+ oxidoreductase (HISTDOX)
   L-Histidinol + Nicotinamide adenine dinucleotide ⇌ proton + L-Histidinal + Nicotinamide adenine dinucleotide - reduced  (cytosol)
   Genes: SWG_RS15020
   MetaNetX MNXR58251

15. L-histidinal:NAD+ oxidoreductase (HISTLOX)
   Water + L-Histidinal + Nicotinamide adenine dinucleotide → 2 proton + L-histidine + Nicotinamide adenine dinucleotide - reduced  (cytosol)
   Genes: SWG_RS15020
   MetaNetX MNXR59227

16. Imidazole Acetaldeyde Dehydrogenase (IMACTD), EC 1.2.1.3
   Water + imidazole-4-acetaldehyde + Nicotinamide adenine dinucleotide → 2 proton + imidazol-4-ylacetate + Nicotinamide adenine dinucleotide - reduced  (cytosol)
   Genes: SWG_RS11410 or SWG_RS12305
   Rhea 31062; KEGG R04065; MetaNetX MNXR95745

17. iad[c] amidohydrolase (INHINDH), EC 3.5.1.4
   Water + Indole-3-acetamide → indole-3-acetate + Ammonium  (cytosol)
   Genes: SWG_RS11850
   MetaNetX MNXR81679